SRR9206319.asm1 (Gibbons-Lab/2021_microbiome_course_data): Carbohydrate Metabolism
Organism: an organism or community that the file does not name
7 reactions and 3 genes.
The model file names no subsystems; reactions are grouped by the subsystem or pathway that their identifiers have in BiGG, VMH, KEGG or MetaCyc, so a group may be only a fragment of its pathway.

- Acetate + ATP => Acetyl adenylate + Diphosphate in the cytosol. Acetate CoA ligase AMP-forming, encoded by k141_516_3.
- Acetyl adenylate + CoA <=> Acetyl-CoA + AMP in the cytosol. Acetyl adenylate CoA ligase AMP-forming, encoded by k141_516_3.
- D-Glucose <=> Beta-D-Glucose in the cytosol. Alpha-D-Glucose 1-epimerase, encoded by k141_269_13.
- ATP + Beta-D-Glucose => ADP + Beta D glucose 6 phosphate + H+ in the cytosol. ATP D-glucose 6-phosphotransferase, encoded by k141_94_70.
- ATP + D-Gluconate => 6-Phospho-D-gluconate + ADP + H+ in the cytosol. Gluconokinase, no gene assigned.
- Alpha D-glucose <=> D-Glucose in the cytosol. Aldose 1-epimerase (EC 5.1.3.3), encoded by k141_269_13.
- ATP + D-Glucose => ADP + D-Glucose 6-phosphate + H+ in the cytosol. Hexokinase (D-glucose:ATP), encoded by k141_94_70.

Genes: k141_516_3, k141_94_70, k141_269_13